Metabolic pathways - Streptomyces tsukubensis (part 4 of 4)
KEGG pathway stsu01100
Organism: Streptomyces tsukubensis (Prokaryotes > Bacteria > Actinomycetota > Streptomyces)
Projected from a reference pathway through KEGG orthologs, so not all of it need apply to this organism.
Only part of this genome's gene assignments is listed here.

[Further reactions]
  Chitin <=> N-Acetyl-D-glucosamine. Chitin + H2O <=> N-Acetyl-D-glucosamine + Chitin (R01206, EC 3.2.1.14). Catalysed by chitinase: B7R87_10180, B7R87_19415.
  Chitin <=> Chitobiose. Chitin + H2O <=> Chitobiose + Chitin (R02334, EC 3.2.1.14). Catalysed by chitinase: B7R87_10180, B7R87_19415.
  Chitobiose <=> N-Acetyl-D-glucosamine. Chitobiose + H2O <=> 2 N-Acetyl-D-glucosamine (R00022, EC 3.2.1.52). Catalysed by beta-N-acetylhexosaminidase: B7R87_09935, B7R87_23005; hexosaminidase: B7R87_10725, B7R87_21100.
  Protoporphyrin <=> Magnesium protoporphyrin. ATP + Protoporphyrin + Magnesium cation + H2O <=> ADP + Orthophosphate + Magnesium protoporphyrin + 2 H+ (R03877, EC 6.6.1.1). Catalysed by magnesium chelatase subunit D: B7R87_05960.
  Hydroxyproline <=> L-1-Pyrroline-3-hydroxy-5-carboxylate. Hydroxyproline + NAD+ <=> L-1-Pyrroline-3-hydroxy-5-carboxylate + NADH + H+ (R03291, EC 1.5.1.2). Catalysed by pyrroline-5-carboxylate reductase: B7R87_19235.
  Hydroxyproline <=> L-1-Pyrroline-3-hydroxy-5-carboxylate. Hydroxyproline + NADP+ <=> L-1-Pyrroline-3-hydroxy-5-carboxylate + NADPH + H+ (R03293, EC 1.5.1.2). Catalysed by pyrroline-5-carboxylate reductase: B7R87_19235.
  UMP <=> Uridine. UMP + H2O <=> Uridine + Orthophosphate (R00963, EC 3.1.3.5). Catalysed by 5'-nucleotidase: B7R87_14600.
  UMP <=> Uridine. UTP + Uridine <=> UDP + UMP (R00967). Catalysed by uridine kinase: B7R87_21320.
  UMP <=> Uridine. GTP + Uridine <=> GDP + UMP (R00968, EC 2.7.1.48). Catalysed by uridine kinase: B7R87_21320.
  UMP <=> Uridine. ITP + Uridine <=> IDP + UMP (R00970). Catalysed by uridine kinase: B7R87_21320.
  UMP <=> Uridine. dGTP + Uridine <=> dGDP + UMP (R01880). Catalysed by uridine kinase: B7R87_21320.
  UMP <=> Uridine. dTTP + Uridine <=> dTDP + UMP (R02097). Catalysed by uridine kinase: B7R87_21320.
  UMP <=> Uridine. dCTP + Uridine <=> dCDP + UMP (R02327). Catalysed by uridine kinase: B7R87_21320.
  UMP <=> Uridine. dUTP + Uridine <=> dUDP + UMP (R02332). Catalysed by uridine kinase: B7R87_21320.
  Riboflavin <=> FMN. FMN + H2O <=> Riboflavin + Orthophosphate (R00548, EC 3.1.3.102). Catalysed by FMN hydrolase / 5-amino-6-(5-phospho-D-ribitylamino)uracil phosphatase: B7R87_14980.
  Inositol 1-phosphate <=> myo-Inositol. Inositol 1-phosphate + H2O <=> myo-Inositol + Orthophosphate (R01185, EC 3.1.3.25). Catalysed by myo-inositol-1(or 4)-monophosphatase: B7R87_27120.
  myo-Inositol <=> 2,4,6/3,5-Pentahydroxycyclohexanone. myo-Inositol + NAD+ <=> 2,4,6/3,5-Pentahydroxycyclohexanone + NADH + H+ (R01183, EC 1.1.1.18). Catalysed by myo-inositol 2-dehydrogenase / D-chiro-inositol 1-dehydrogenase: B7R87_28345.
  2,4,6/3,5-Pentahydroxycyclohexanone <=> 3D-3,5/4-Trihydroxycyclohexane-1,2-dione. 2,4,6/3,5-Pentahydroxycyclohexanone <=> 3D-3,5/4-Trihydroxycyclohexane-1,2-dione + H2O (R02782, EC 4.2.1.44). Catalysed by inosose dehydratase: B7R87_09865.
  Triacylated phosphatidyl-myo-inositol monomannoside <=> Triacylated phosphatidyl-myo-inositol dimannoside. GDP-D-mannose + Triacylated phosphatidyl-myo-inositol monomannoside <=> GDP + Triacylated phosphatidyl-myo-inositol dimannoside (R12041, EC 2.4.1.346). Catalysed by phosphatidyl-myo-inositol dimannoside synthase: B7R87_07260.
  Phosphatidyl-myo-inositol monomannoside <=> Phosphatidyl-myo-inositol dimannoside. GDP-D-mannose + Phosphatidyl-myo-inositol monomannoside <=> GDP + Phosphatidyl-myo-inositol dimannoside (R12040, EC 2.4.1.346). Catalysed by phosphatidyl-myo-inositol dimannoside synthase: B7R87_07260.
  2-Polyprenyl-6-methoxy-1,4-benzoquinone <=> 2-Polyprenyl-3-methyl-6-methoxy-1,4-benzoquinone. 2-Polyprenyl-6-methoxy-1,4-benzoquinone + S-Adenosyl-L-methionine <=> 2-Polyprenyl-3-methyl-6-methoxy-1,4-benzoquinone + S-Adenosyl-L-homocysteine (R08774). Catalysed by demethylmenaquinone methyltransferase / 2-methoxy-6-polyprenyl-1,4-benzoquinol methylase: B7R87_19705.
  Cellulose <=> Cellodextrin. Cellulose + H2O <=> Cellulose + Cellodextrin (R11307, EC 3.2.1.4). Catalysed by endoglucanase: B7R87_32820.
  Cellodextrin <=> Cellobiose (R11308, EC 3.2.1.4). Catalysed by endoglucanase: B7R87_32820.
  D-Glucuronolactone <=> D-Glucarate. D-Glucuronolactone + NAD+ + 2 H2O <=> D-Glucarate + NADH + H+ (R02957, EC 1.2.1.3). Catalysed by aldehyde dehydrogenase (NAD+): B7R87_02910, B7R87_08295, B7R87_18790, B7R87_21305, B7R87_30590.
  O-Succinyl-L-homoserine <=> 2-Oxobutanoate. O-Succinyl-L-homoserine + H2O <=> 2-Oxobutanoate + Succinate + Ammonia (R00999, EC 2.5.1.48). Catalysed by cystathionine gamma-synthase: B7R87_21455.
  O-Succinyl-L-homoserine <=> L-Homocysteine. O-Succinyl-L-homoserine + Hydrogen sulfide <=> L-Homocysteine + Succinate (R01288, EC 2.5.1.48). Catalysed by cystathionine gamma-synthase: B7R87_21455.
  Toluate <=> cis-1,2-Dihydroxy-4-methylcyclohexa-3,5-diene-1-carboxylate. Toluate + Oxygen + NADPH + H+ <=> cis-1,2-Dihydroxy-4-methylcyclohexa-3,5-diene-1-carboxylate + NADP+ (R05291, EC 1.14.12.-). Catalysed by benzoate/toluate 1,2-dioxygenase reductase component: B7R87_02850.
  cis-1,2-Dihydroxy-4-methylcyclohexa-3,5-diene-1-carboxylate <=> 4-Methylcatechol. cis-1,2-Dihydroxy-4-methylcyclohexa-3,5-diene-1-carboxylate + NADP+ <=> 4-Methylcatechol + CO2 + NADPH + H+ (R05293, EC 1.3.1.67). Catalysed by dihydroxycyclohexadiene carboxylate dehydrogenase: benD.
  Indole-3-acetaldehyde <=> Indole-3-acetate. Indole-3-acetaldehyde + NAD+ + H2O <=> Indole-3-acetate + NADH + H+ (R02678, EC 1.2.1.3). Catalysed by aldehyde dehydrogenase (NAD+): B7R87_02910, B7R87_08295, B7R87_18790, B7R87_21305, B7R87_30590.
  L-Formylkynurenine <=> Formylanthranilate. L-Formylkynurenine + H2O <=> Formylanthranilate + L-Alanine (R03936, EC 3.7.1.3). Catalysed by kynureninase: B7R87_17545.
  Anthranilate <=> L-Kynurenine. L-Kynurenine + H2O <=> Anthranilate + L-Alanine (R00987, EC 3.7.1.3). Catalysed by kynureninase: B7R87_17545.
  3-Hydroxyanthranilate <=> Cinnavalininate. 2 3-Hydroxyanthranilate + 4 Oxygen <=> Cinnavalininate + 2 Superoxide + 2 Hydrogen peroxide + 2 H+ (R02670, EC 1.11.1.6). Catalysed by catalase: B7R87_22245, B7R87_22895.
  Nicotinate D-ribonucleotide <=> Nicotinate. Nicotinate D-ribonucleotide + Diphosphate + ADP + Orthophosphate <=> Nicotinate + 5-Phospho-alpha-D-ribose 1-diphosphate + ATP + H2O + H+ (R01724, EC 6.3.4.21). Catalysed by nicotinate phosphoribosyltransferase: B7R87_10510.
  Nicotinate D-ribonucleotide <=> Nicotinate D-ribonucleoside. Nicotinate D-ribonucleotide + H2O <=> Nicotinate D-ribonucleoside + Orthophosphate (R03346, EC 3.1.3.5). Catalysed by 5'-nucleotidase: B7R87_14600.
  Links Enzyme N6-(lipoyl)lysine + 4-Methyl-2-oxopentanoate and [Dihydrolipoyllysine-residue (2-methylpropanoyl)transferase] S-(3-methylbutanoyl)dihydrolipoyllysine. 4-Methyl-2-oxopentanoate + Enzyme N6-(lipoyl)lysine <=> [Dihydrolipoyllysine-residue (2-methylpropanoyl)transferase] S-(3-methylbutanoyl)dihydrolipoyllysine + CO2 (R01702, EC 1.2.4.4). Catalysed by 2-oxoisovalerate dehydrogenase E1 component subunit alpha: B7R87_16485.
  (1R,6S)-1,6-Dihydroxycyclohexa-2,4-diene-1-carboxylate <=> Benzoate. Benzoate + NADPH + H+ + Oxygen <=> (1R,6S)-1,6-Dihydroxycyclohexa-2,4-diene-1-carboxylate + NADP+ (R05622, EC 1.14.12.10). Catalysed by benzoate/toluate 1,2-dioxygenase reductase component: B7R87_02850.
  L-Citrulline <=> L-Arginine. L-Arginine + H2O <=> L-Citrulline + Ammonia (R00552, EC 3.5.3.6). Catalysed by arginine deiminase: B7R87_27205.
  4-Guanidinobutanoate <=> 4-Aminobutanoate. L-Arginine + 4-Aminobutanoate <=> L-Ornithine + 4-Guanidinobutanoate (R01989, EC 2.1.4.1). Catalysed by glycine amidinotransferase: B7R87_06020.
  Indole <=> L-Tryptophan. L-Serine + Indole <=> L-Tryptophan + H2O (R00674, EC 4.2.1.20). Catalysed by tryptophan synthase alpha chain: B7R87_00400, B7R87_06785; tryptophan synthase beta chain: B7R87_06790.
  D-Gluconic acid <=> 6-Phospho-D-gluconate. ATP + D-Gluconic acid <=> ADP + 6-Phospho-D-gluconate (R01737, EC 2.7.1.12). Catalysed by gluconokinase: B7R87_05185.
  Thymine <=> Thymidine. Thymidine + Orthophosphate <=> Thymine + 2-Deoxy-D-ribose 1-phosphate (R01570, EC 2.4.2.4). Catalysed by thymidine phosphorylase: B7R87_21225.
  Thymidine <=> dTMP. dTMP + H2O <=> Thymidine + Orthophosphate (R01569, EC 3.1.3.5). Catalysed by 5'-nucleotidase: B7R87_14600.
  Urea <=> HCO3-. Urea + 2 H2O <=> HCO3- + 2 Ammonia (R13420, EC 3.5.1.5). Catalysed by urease subunit alpha: B7R87_24690; urease subunit gamma/beta: B7R87_24685.
  HCO3- <=> CO2. HCO3- + H+ <=> CO2 + H2O (R10092, EC 4.2.1.1). Catalysed by carbonic anhydrase: B7R87_07745, B7R87_09790, B7R87_14115.
  alpha-Maltose 1-phosphate <=> Amylose. alpha-Maltose 1-phosphate + Amylose(n) <=> Orthophosphate + Amylose(n+2) (R09994, EC 2.4.99.16). Catalysed by starch synthase (maltosyl-transferring): B7R87_23875.
  Starch <=> Dextrin. Starch <=> Dextrin + Maltose (R02112, EC 3.2.1.1). Catalysed by maltose alpha-D-glucosyltransferase / alpha-amylase: B7R87_23870.
  Maltodextrin <=> Maltose. Maltodextrin + H2O <=> Maltose (R11262, EC 3.2.1.1). Catalysed by maltose alpha-D-glucosyltransferase / alpha-amylase: B7R87_23870.
  Maltose <=> alpha,alpha-Trehalose (R01557, EC 5.4.99.16). Catalysed by maltose alpha-D-glucosyltransferase / alpha-amylase: B7R87_23870.
  4a-Hydroxytetrahydrobiopterin <=> Dihydrobiopterin. 4a-Hydroxytetrahydrobiopterin <=> Dihydrobiopterin + H2O (R04734, EC 4.2.1.96). Catalysed by 4a-hydroxytetrahydrobiopterin dehydratase: B7R87_18660.
  3-Dehydrosphinganine <=> Oxidized ceramide. 3-Dehydrosphinganine + Acyl-CoA <=> Oxidized ceramide + CoA (R13552, EC 2.3.1.-). Catalysed by bacterial ceramide synthase: B7R87_18220.
  Reduced FMN <=> Prenylated FMNH2. Dimethylallyl phosphate + Reduced FMN <=> Prenylated FMNH2 + Orthophosphate (R11225, EC 2.5.1.129). Catalysed by flavin prenyltransferase: B7R87_11240, B7R87_19625.
  S-(Hydroxymethyl)glutathione <=> S-Formylglutathione. S-(Hydroxymethyl)glutathione + NAD+ <=> S-Formylglutathione + NADH + H+ (R06983, EC 1.1.1.284). Catalysed by S-(hydroxymethyl)glutathione dehydrogenase / alcohol dehydrogenase: B7R87_08220, B7R87_30585.
  (GalNAc)2 (GlcA)1 (S)2 <=> DWA-2. G12336 + H2O <=> DWA-2 + N-Acetylgalactosamine 4-sulfate (R07825, EC 3.2.1.35). Catalysed by hyaluronoglucosaminidase: B7R87_09575.
  dTDP-3-amino-2,3,6-trideoxy-4-keto-D-glucose <=> dTDP-3-amino-2,3,6-trideoxy-C-methyl-D-erythro-hexopyranos-4-ulose. dTDP-3-amino-2,3,6-trideoxy-4-keto-D-glucose + S-Adenosyl-L-methionine <=> dTDP-3-amino-2,3,6-trideoxy-C-methyl-D-erythro-hexopyranos-4-ulose + S-Adenosyl-L-homocysteine (R06627). Catalysed by methylation protein EvaC: B7R87_21980.
  5-Oxoproline <=> L-Glutamate. ATP + 5-Oxoproline + 2 H2O <=> ADP + Orthophosphate + L-Glutamate (R00251, EC 3.5.2.9). Catalysed by 5-oxoprolinase (ATP-hydrolysing): B7R87_03825.
  D-Tagatose 6-phosphate <=> D-Tagatose 1,6-bisphosphate. D-Tagatose 6-phosphate + ATP <=> D-Tagatose 1,6-bisphosphate + ADP (R03236, EC 2.7.1.11). Catalysed by ATP-dependent phosphofructokinase / diphosphate-dependent phosphofructokinase: B7R87_07190, B7R87_23810.
  myo-Inositol 4-phosphate <=> myo-Inositol. myo-Inositol 4-phosphate + H2O <=> myo-Inositol + Orthophosphate (R01186, EC 3.1.3.25). Catalysed by myo-inositol-1(or 4)-monophosphatase: B7R87_27120.
  Glycerone <=> Glycerone phosphate. Phosphoenolpyruvate + Glycerone <=> Pyruvate + Glycerone phosphate (R01012, EC 2.7.1.121). Catalysed by phosphoenolpyruvate---glycerone phosphotransferase subunit DhaK: B7R87_01925.
  Agmatine <=> N-Carbamoylputrescine. Agmatine + H2O <=> N-Carbamoylputrescine + Ammonia (R01416, EC 3.5.3.12). Catalysed by agmatine deiminase: B7R87_24695, B7R87_31735.
  4-Aminobutyraldehyde <=> 4-Aminobutanoate. 4-Aminobutyraldehyde + NADP+ + H2O <=> 4-Aminobutanoate + NADPH + H+ (R01986, EC 1.2.1.3). Catalysed by aldehyde dehydrogenase (NAD+): B7R87_02910, B7R87_08295, B7R87_18790, B7R87_21305, B7R87_30590.
  4-Aminobutyraldehyde <=> 4-Aminobutanoate. 4-Aminobutyraldehyde + NAD+ + H2O <=> 4-Aminobutanoate + NADH + H+ (R02549, EC 1.2.1.3). Catalysed by aldehyde dehydrogenase (NAD+): B7R87_02910, B7R87_08295, B7R87_18790, B7R87_21305, B7R87_30590.
  3,4-Dihydroxymandelaldehyde <=> 3,4-Dihydroxyphenylethyleneglycol. 3,4-Dihydroxyphenylethyleneglycol + NAD+ <=> 3,4-Dihydroxymandelaldehyde + NADH + H+ (R04880, EC 1.1.1.1). Catalysed by S-(hydroxymethyl)glutathione dehydrogenase / alcohol dehydrogenase: B7R87_08220, B7R87_30585.
  Creatinine <=> N-Methylhydantoin. Creatinine + H2O <=> N-Methylhydantoin + Ammonia (R02922, EC 3.5.4.21). Catalysed by cytosine/creatinine deaminase: B7R87_20085.
  L-Glutamate 5-semialdehyde <=> L-Glutamate. L-Glutamate 5-semialdehyde + NAD+ + H2O <=> L-Glutamate + NADH + H+ (R00245, EC 1.2.1.88). Catalysed by 1-pyrroline-5-carboxylate dehydrogenase: B7R87_24610.
  D-Galactose <=> D-Galactonate. D-Galactose + Oxygen + H2O <=> D-Galactonate + Hydrogen peroxide (R01098, EC 1.1.3.9). Catalysed by galactose oxidase: B7R87_29645.
  sn-Glycerol 3-phosphate <=> Glycerol. sn-Glycerol 3-phosphate + H2O <=> Glycerol + Orthophosphate (R00841, EC 3.1.3.21). Catalysed by glycerol-1-phosphatase: B7R87_05630.
  sn-Glycerol 3-phosphate <=> Glycerol. ATP + Glycerol <=> ADP + sn-Glycerol 3-phosphate (R00847, EC 2.7.1.30). Catalysed by glycerol kinase: B7R87_05065.
  1-Aminocyclopropane-1-carboxylate <=> 2-Oxobutanoate. 1-Aminocyclopropane-1-carboxylate + H2O <=> 2-Oxobutanoate + Ammonia (R00997, EC 3.5.99.7). Catalysed by 1-aminocyclopropane-1-carboxylate deaminase: B7R87_23055.
  Globotriaosylceramide <=> Globoside. H2O + Globoside <=> N-Acetyl-D-galactosamine + Globotriaosylceramide (R05963, EC 3.2.1.52). Catalysed by hexosaminidase: B7R87_10725, B7R87_21100.
  GM3 <=> GM2. GM2 + H2O <=> GM3 + N-Acetyl-D-galactosamine (R06004, EC 3.2.1.52). Catalysed by hexosaminidase: B7R87_10725, B7R87_21100.
  D-Glucose 6-phosphate <=> D-Glucose. ATP + D-Glucose <=> ADP + D-Glucose 6-phosphate (R00299, EC 2.7.1.2). Catalysed by glucokinase: B7R87_02230, B7R87_07225, B7R87_13780, B7R87_28370.
  D-Glucose 6-phosphate <=> D-Fructose 6-phosphate (R00771, EC 5.3.1.9). Catalysed by glucose-6-phosphate isomerase: B7R87_06310.
  D-Glucose 6-phosphate <=> 1D-myo-Inositol 3-phosphate (R07324, EC 5.5.1.4). Catalysed by myo-inositol-1-phosphate synthase: B7R87_15995, B7R87_28910.
  D-Ornithine <=> D-Arginine. D-Arginine + H2O <=> D-Ornithine + Urea (R02458, EC 3.5.3.10). Catalysed by guanidinobutyrase / D-arginase: B7R87_09970, B7R87_31585.
  Lactosylceramide sulfate <=> Gangliotriaosylceramide-II3 sulfate. Gangliotriaosylceramide-II3 sulfate + H2O <=> Lactosylceramide sulfate + N-Acetyl-D-galactosamine (R12963, EC 3.2.1.52). Catalysed by hexosaminidase: B7R87_10725, B7R87_21100.
  Cys-Gly <=> Glycine + L-Cysteine. Cys-Gly + H2O <=> L-Cysteine + Glycine (R00899, EC 3.4.11.2). Catalysed by aminopeptidase N: B7R87_09490.
  R-S-Cysteinylglycine <=> S-Substituted L-cysteine. R-S-Cysteinylglycine + H2O <=> S-Substituted L-cysteine + Glycine (R04951, EC 3.4.11.2). Catalysed by aminopeptidase N: B7R87_09490.
  L-Fuculose 1-phosphate <=> Glycerone phosphate. L-Fuculose 1-phosphate <=> Glycerone phosphate + (S)-Lactaldehyde (R02262, EC 4.1.2.17). Catalysed by L-fuculose-phosphate aldolase: B7R87_05935, B7R87_30930.
  Peptide <=> L-Proline. Peptide + H2O <=> L-Proline + Peptide (R00135, EC 3.4.11.5). Catalysed by proline iminopeptidase: B7R87_23815.
  L-Asparagine <=> L-Aspartate. L-Asparagine + H2O <=> L-Aspartate + Ammonia (R00485, EC 3.5.1.1). Catalysed by L-asparaginase / beta-aspartyl-peptidase: B7R87_00605.
  Ethanol <=> Acetaldehyde. Ethanol + NAD+ <=> Acetaldehyde + NADH + H+ (R00754, EC 1.1.1.1). Catalysed by S-(hydroxymethyl)glutathione dehydrogenase / alcohol dehydrogenase: B7R87_08220, B7R87_30585.
  D-Ribose <=> D-Ribose 5-phosphate. ATP + D-Ribose <=> ADP + D-Ribose 5-phosphate (R01051, EC 2.7.1.15). Catalysed by ribokinase: B7R87_27315.
  5-Methylcytosine <=> Thymine. 5-Methylcytosine + H2O <=> Thymine + Ammonia (R01411, EC 3.5.4.1). Catalysed by cytosine/creatinine deaminase: B7R87_20085.
  Deoxycytidine <=> dCMP. dCMP + H2O <=> Deoxycytidine + Orthophosphate (R01664, EC 3.1.3.5). Catalysed by 5'-nucleotidase: B7R87_14600.
  O-Acetyl-L-homoserine <=> L-Homoserine. Acetyl-CoA + L-Homoserine <=> CoA + O-Acetyl-L-homoserine (R01776, EC 2.3.1.31). Catalysed by homoserine O-acetyltransferase/O-succinyltransferase: B7R87_31705.
  O-Acetyl-L-homoserine <=> L-Homocysteine. O-Acetyl-L-homoserine + Thiosulfate + Thioredoxin + H+ <=> L-Homocysteine + Sulfite + Thioredoxin disulfide + Acetate (R02026). Catalysed by cystathionine gamma-synthase: B7R87_21455.
  Imidazole-4-acetaldehyde <=> Imidazole-4-acetate. Imidazole-4-acetaldehyde + NAD+ + H2O <=> Imidazole-4-acetate + NADH + H+ (R04065, EC 1.2.1.3). Catalysed by aldehyde dehydrogenase (NAD+): B7R87_02910, B7R87_08295, B7R87_18790, B7R87_21305, B7R87_30590.
  Nicotinamide-beta-riboside <=> Nicotinamide D-ribonucleotide. Nicotinamide D-ribonucleotide + H2O <=> Nicotinamide-beta-riboside + Orthophosphate (R02323, EC 3.1.3.5). Catalysed by 5'-nucleotidase: B7R87_14600.
  Deoxyuridine <=> dUMP. dUMP + H2O <=> Deoxyuridine + Orthophosphate (R02102, EC 3.1.3.5). Catalysed by 5'-nucleotidase: B7R87_14600.
  Deoxyuridine <=> Uracil. Deoxyuridine + Orthophosphate <=> Uracil + 2-Deoxy-D-ribose 1-phosphate (R02484, EC 2.4.2.4). Catalysed by thymidine phosphorylase: B7R87_21225.
  beta-D-Fructose 6-phosphate <=> alpha-D-Glucose 6-phosphate. alpha-D-Glucose 6-phosphate <=> beta-D-Fructose 6-phosphate (R02740, EC 5.3.1.9). Catalysed by glucose-6-phosphate isomerase: B7R87_06310.
  2-Deoxy-D-ribose 5-phosphate <=> Deoxyribose. 2-Deoxy-D-ribose 5-phosphate + ADP <=> Deoxyribose + ATP (R02750, EC 2.7.1.15). Catalysed by ribokinase: B7R87_27315.
  3-Oxoacyl-[acyl-carrier protein] <=> (3R)-3-Hydroxyacyl-[acyl-carrier protein]. (3R)-3-Hydroxyacyl-[acyl-carrier protein] + NADP+ <=> 3-Oxoacyl-[acyl-carrier protein] + NADPH + H+ (R02767, EC 1.1.1.100). Catalysed by 3-oxoacyl-[acyl-carrier protein] reductase: B7R87_26175.
  Undecaprenyl-diphospho-N-acetylmuramoyl-(N-acetylglucosamine)-L-alanyl-gamma-D-glutamyl-L-lysyl-D-alanyl-D-alanine <=> Undecaprenyl-diphospho-N-acetylmuramoyl-(N-acetylglucosamine)-L-alanyl-D-isoglutaminyl-L-lysyl-D-alanyl-D-alanine. ATP + Undecaprenyl-diphospho-N-acetylmuramoyl-(N-acetylglucosamine)-L-alanyl-gamma-D-glutamyl-L-lysyl-D-alanyl-D-alanine + Ammonia <=> ADP + Orthophosphate + Undecaprenyl-diphospho-N-acetylmuramoyl-(N-acetylglucosamine)-L-alanyl-D-isoglutaminyl-L-lysyl-D-alanyl-D-alanine (R05030, EC 6.3.5.13). Catalysed by lipid II isoglutaminyl synthase (glutamine-hydrolysing): B7R87_03165.
  O-Acetyl-L-homoserine <=> L-Cystathionine. O-Acetyl-L-homoserine + L-Cysteine <=> L-Cystathionine + Acetate (R03217, EC 2.5.1.48). Catalysed by cystathionine gamma-synthase: B7R87_21455.
  4-Trimethylammoniobutanal <=> 4-Trimethylammoniobutanoate. 4-Trimethylammoniobutanal + NAD+ + H2O <=> 4-Trimethylammoniobutanoate + NADH + H+ (R03283, EC 1.2.1.3). Catalysed by aldehyde dehydrogenase (NAD+): B7R87_02910, B7R87_08295, B7R87_18790, B7R87_21305, B7R87_30590.
  3-Hydroxyphenylacetate <=> 3,4-Dihydroxyphenylacetate. 3-Hydroxyphenylacetate + Oxygen + NADH + H+ <=> 3,4-Dihydroxyphenylacetate + NAD+ + H2O (R03299, EC 1.14.14.9). Catalysed by 4-hydroxyphenylacetate 3-monooxygenase: B7R87_23890.
  2-Carboxy-2,5-dihydro-5-oxofuran-2-acetate <=> 3-Carboxy-cis,cis-muconate (R03307, EC 5.5.1.2). Catalysed by 3-carboxy-cis,cis-muconate cycloisomerase: B7R87_11275.
  2-Carboxy-2,5-dihydro-5-oxofuran-2-acetate <=> 2-Oxo-2,3-dihydrofuran-5-acetate. 2-Carboxy-2,5-dihydro-5-oxofuran-2-acetate <=> 2-Oxo-2,3-dihydrofuran-5-acetate + CO2 (R03470, EC 4.1.1.44). Catalysed by 3-oxoadipate enol-lactonase / 4-carboxymuconolactone decarboxylase: B7R87_28380.
  Carbamate <=> Carbamoyl phosphate. ATP + Carbamate <=> ADP + Carbamoyl phosphate (R01395, EC 6.3.5.5). Catalysed by carbamoyl-phosphate synthase large subunit: carB; carbamoyl-phosphate synthase small subunit: B7R87_04155.
  Hydrogen selenide <=> Selenophosphoric acid. ATP + Hydrogen selenide + H2O <=> AMP + Selenophosphoric acid + Orthophosphate (R03595, EC 2.7.9.3). Catalysed by selenide, water dikinase: B7R87_12470.
  5,6-Dihydroxyindole <=> Indole-5,6-quinone. 2 5,6-Dihydroxyindole + Oxygen <=> 2 Indole-5,6-quinone + 2 H2O (R04884, EC 1.14.18.1). Catalysed by tyrosinase: B7R87_21695, B7R87_32880.
  Glutaminyl-tRNA <=> L-Glutamyl-tRNA(Gln). Glutaminyl-tRNA + L-Glutamate + Orthophosphate + ADP <=> L-Glutamyl-tRNA(Gln) + L-Glutamine + ATP + H2O (R03905, EC 6.3.5.7). Catalysed by aspartyl-tRNA(Asn)/glutamyl-tRNA(Gln) amidotransferase subunit B: B7R87_24505.
  Globoside <=> alpha-D-Galactosyl-(1->4)-beta-D-galactosyl-(1->4)-beta-D-glucosyl-(1<->1)-ceramide. alpha-D-Galactosyl-(1->4)-beta-D-galactosyl-(1->4)-beta-D-glucosyl-(1<->1)-ceramide + N-Acetyl-D-galactosamine <=> Globoside + H2O (R04184, EC 3.2.1.52). Catalysed by hexosaminidase: B7R87_10725, B7R87_21100.
  N-Acetyl-D-galactosaminyl-(N-acetylneuraminyl)-D-galactosyl-D-glucosylceramide <=> GM3. N-Acetyl-D-galactosaminyl-(N-acetylneuraminyl)-D-galactosyl-D-glucosylceramide + H2O <=> GM3 + N-Acetyl-D-galactosamine (R04586, EC 3.2.1.52). Catalysed by hexosaminidase: B7R87_10725, B7R87_21100.
  Phenylpropanoate <=> cis-3-(Carboxy-ethyl)-3,5-cyclo-hexadiene-1,2-diol. Phenylpropanoate + Oxygen + NADH + H+ <=> cis-3-(Carboxy-ethyl)-3,5-cyclo-hexadiene-1,2-diol + NAD+ (R06782, EC 1.14.12.19). Catalysed by 3-phenylpropionate/trans-cinnamate dioxygenase ferredoxin reductase component: B7R87_08850.
  5-Hydroxyindoleacetaldehyde <=> 5-Hydroxyindoleacetate. 5-Hydroxyindoleacetaldehyde + NAD+ + H2O <=> 5-Hydroxyindoleacetate + H+ + NADH (R04903, EC 1.2.1.3). Catalysed by aldehyde dehydrogenase (NAD+): B7R87_02910, B7R87_08295, B7R87_18790, B7R87_21305, B7R87_30590.
  5-Hydroxykynurenamine <=> 5-Hydroxykynurenine. 5-Hydroxykynurenamine + CO2 <=> 5-Hydroxykynurenine (R04909, EC 4.1.1.28). Catalysed by aromatic-L-amino-acid/L-tryptophan decarboxylase: B7R87_28550.
  Se-Methyl-L-selenocysteine <=> Methaneselenol. Se-Methyl-L-selenocysteine + H2O <=> Pyruvate + Ammonia + Methaneselenol (R09366, EC 4.4.1.1). Catalysed by cystathionine gamma-lyase: B7R87_15890.
  L-Selenocysteine <=> L-Selenocystathionine. O-Phosphorylhomoserine + L-Selenocysteine <=> L-Selenocystathionine + Orthophosphate (R04944, EC 2.5.1.48). Catalysed by cystathionine gamma-synthase: B7R87_21455.
  L-Selenomethionine <=> Methaneselenol. L-Selenomethionine + H2O <=> Methaneselenol + Ammonia + 2-Oxobutanoate (R04770, EC 4.4.1.1). Catalysed by cystathionine gamma-lyase: B7R87_15890.
  L-Selenomethionine <=> Selenomethionyl-tRNA(Met). ATP + L-Selenomethionine + tRNA(Met) <=> AMP + Diphosphate + Selenomethionyl-tRNA(Met) (R04773, EC 6.1.1.10). Catalysed by methionyl-tRNA synthetase: B7R87_02690, B7R87_11330.
  L-Selenocysteine <=> L-Selenocystathionine. O-Succinyl-L-homoserine + L-Selenocysteine <=> L-Selenocystathionine + Succinate (R04946, EC 2.5.1.48). Catalysed by cystathionine gamma-synthase: B7R87_21455.
  GA2 <=> Lactosylceramide. GA2 + H2O <=> Lactosylceramide + N-Acetyl-D-galactosamine (R03492, EC 3.2.1.52). Catalysed by hexosaminidase: B7R87_10725, B7R87_21100.
  trans-3-Chloroacrylic acid <=> trans-3-Chloroallyl aldehyde. trans-3-Chloroallyl aldehyde + H2O <=> trans-3-Chloroacrylic acid + 2 H+ (R05237, EC 1.2.1.3). Catalysed by aldehyde dehydrogenase (NAD+): B7R87_02910, B7R87_08295, B7R87_18790, B7R87_21305, B7R87_30590.
  trans-3-Chloroallyl aldehyde <=> trans-3-Chloro-2-propene-1-ol. trans-3-Chloro-2-propene-1-ol + NAD+ <=> trans-3-Chloroallyl aldehyde + NADH + H+ (R05233, EC 1.1.1.1). Catalysed by S-(hydroxymethyl)glutathione dehydrogenase / alcohol dehydrogenase: B7R87_08220, B7R87_30585.
  cis-3-Chloroacrylic acid <=> cis-3-Chloroallyl aldehyde. cis-3-Chloroallyl aldehyde + H2O <=> cis-3-Chloroacrylic acid + 2 H+ (R05238, EC 1.2.1.3). Catalysed by aldehyde dehydrogenase (NAD+): B7R87_02910, B7R87_08295, B7R87_18790, B7R87_21305, B7R87_30590.
  cis-3-Chloroallyl aldehyde <=> cis-3-Chloro-2-propene-1-ol. cis-3-Chloro-2-propene-1-ol + NAD+ <=> cis-3-Chloroallyl aldehyde + NADH + H+ (R05234, EC 1.1.1.1). Catalysed by S-(hydroxymethyl)glutathione dehydrogenase / alcohol dehydrogenase: B7R87_08220, B7R87_30585.
  Chloroacetic acid <=> Chloroacetaldehyde. Chloroacetaldehyde + NAD+ + H2O <=> Chloroacetic acid + NADH + H+ (R05286, EC 1.2.1.3). Catalysed by aldehyde dehydrogenase (NAD+): B7R87_02910, B7R87_08295, B7R87_18790, B7R87_21305, B7R87_30590.
  (R)-Lipoate <=> Lipoyl-AMP. ATP + (R)-Lipoate <=> Diphosphate + Lipoyl-AMP (R07770, EC 6.3.1.20). Catalysed by lipoate---protein ligase: B7R87_28555.
  2-Fluorobenzoate <=> 2-Fluorocyclohexadiene-cis,cis-1,2-diol-1-carboxylate. 2-Fluorobenzoate + NADH + H+ + Oxygen <=> 2-Fluorocyclohexadiene-cis,cis-1,2-diol-1-carboxylate + NAD+ (R08100, EC 1.14.12.10). Catalysed by benzoate/toluate 1,2-dioxygenase reductase component: B7R87_02850.
  3-Fluorobenzoate <=> 5-Fluorocyclohexadiene-cis,cis-1,2-diol-1-carboxylate. 3-Fluorobenzoate + NADH + H+ + Oxygen <=> 5-Fluorocyclohexadiene-cis,cis-1,2-diol-1-carboxylate + NAD+ (R08109, EC 1.14.12.10). Catalysed by benzoate/toluate 1,2-dioxygenase reductase component: B7R87_02850.
  5-Fluorocyclohexadiene-cis,cis-1,2-diol-1-carboxylate <=> 4-Fluorocatechol. 5-Fluorocyclohexadiene-cis,cis-1,2-diol-1-carboxylate + NAD+ <=> 4-Fluorocatechol + NADH + CO2 + H+ (R08112, EC 1.3.1.25). Catalysed by dihydroxycyclohexadiene carboxylate dehydrogenase: benD.
  4-Fluorobenzoate <=> 4-Fluorocyclohexadiene-cis,cis-1,2-diol-1-carboxylate. 4-Fluorobenzoate + NADH + H+ + Oxygen <=> 4-Fluorocyclohexadiene-cis,cis-1,2-diol-1-carboxylate + NAD+ (R08110, EC 1.14.12.10). Catalysed by benzoate/toluate 1,2-dioxygenase reductase component: B7R87_02850.
  4-Fluorocyclohexadiene-cis,cis-1,2-diol-1-carboxylate <=> 4-Fluorocatechol. 4-Fluorocyclohexadiene-cis,cis-1,2-diol-1-carboxylate + NAD+ <=> 4-Fluorocatechol + NADH + CO2 + H+ (R08113, EC 1.3.1.25). Catalysed by dihydroxycyclohexadiene carboxylate dehydrogenase: benD.
  7,9,12-Decaketide intermediate 6 <=> 12-Deoxyaklanonic acid (R09326). Catalysed by cyclase: B7R87_21950.
  1D-chiro-Inositol <=> 1-Keto-D-chiro-inositol. 1D-chiro-Inositol + NAD+ <=> 1-Keto-D-chiro-inositol + NADH + H+ (R09951, EC 1.1.1.369). Catalysed by myo-inositol 2-dehydrogenase / D-chiro-inositol 1-dehydrogenase: B7R87_28345.
  (S)-2-Aminobutanoate <=> 2-Oxobutanoate. (S)-2-Aminobutanoate + 2-Oxoglutarate <=> 2-Oxobutanoate + L-Glutamate (R10991, EC 2.6.1.42). Catalysed by branched-chain amino acid aminotransferase: B7R87_04460, B7R87_24675.
  (R)-Lipoate <=> Enzyme N6-(lipoyl)lysine. ATP + (R)-Lipoate + [Lipoyl-carrier protein]-L-lysine <=> Protein N6-(lipoyl)lysine + AMP + Diphosphate (R11143, EC 6.3.1.20). Catalysed by lipoate---protein ligase: B7R87_28555.
  (R)-Lipoate <=> Lipoylprotein. ATP + (R)-Lipoate + Glycine cleavage system H <=> Lipoylprotein + AMP + Diphosphate (R12433, EC 6.3.1.20). Catalysed by lipoate---protein ligase: B7R87_28555.
  Dihydrolipoate <=> Dihydrolipoyl-AMP. ATP + Dihydrolipoate <=> Dihydrolipoyl-AMP + Diphosphate (R12434). Catalysed by lipoate---protein ligase: B7R87_28555.
  Bilirubin <=> Biliverdin. Bilirubin + Oxidised coenzyme F420-(gamma-Glu)n <=> Biliverdin + Reduced coenzyme F420-(gamma-Glu)n (R12481, EC 1.3.98.-). Catalysed by F420H(2)-dependent biliverdin reductase: B7R87_07995, B7R87_17445.

[Other genes on the map]
  B7R87_23555: ATP synthase F0 subunit C [K02110]
  B7R87_23565: F0F1 ATP synthase subunit delta [K02113]
  B7R87_07340: ubiquinol-cytochrome c reductase cytochrome b subunit [K03891; EC 7.1.1.8]
  B7R87_23340: penicillin-binding protein [K05364]
  B7R87_09335: penicillin-binding protein 2 [K05515; EC 3.4.16.4]
  B7R87_16500: D-alanyl-D-alanine carboxypeptidase [K07258; EC 3.4.16.4]
  B7R87_07370: cytochrome C oxidase subunit IV [K27109; EC 7.1.1.9]

[Modules complete in this genome]
  Valine/isoleucine biosynthesis, pyruvate => valine / 2-oxobutanoate => isoleucine (M00019)
  Riboflavin biosynthesis, plants and bacteria, GTP => riboflavin/FMN/FAD (M00125)
  C10-C20 isoprenoid biosynthesis, bacteria (M00364)
  C10-C20 isoprenoid biosynthesis, archaea (M00365)
  Histidine biosynthesis, PRPP => histidine (M00026)
  Ornithine biosynthesis, glutamate => ornithine (M00028)
  De novo purine biosynthesis, PRPP + glutamine => IMP (M00048)
  Adenine ribonucleotide biosynthesis, IMP => ADP,ATP (M00049)
  Ectoine biosynthesis, aspartate => ectoine (M00033)
  beta-Oxidation, acyl-CoA synthesis (M00086)
  Cysteine biosynthesis, homocysteine + serine => cysteine (M00338)
  NADH:quinone oxidoreductase, prokaryotes (M00144)
  Succinate dehydrogenase, prokaryotes (M00149)
  Citrate cycle, first carbon oxidation, oxaloacetate => 2-oxoglutarate (M00010)
  Citrate cycle, second carbon oxidation, 2-oxoglutarate => oxaloacetate (M00011)
  Glycolysis, core module involving three-carbon compounds (M00002)
  Gluconeogenesis, oxaloacetate => fructose-6P (M00003)
  Glycolysis (Embden-Meyerhof pathway), glucose => pyruvate (M00001)
  Pentose phosphate pathway, non-oxidative phase, fructose-6P => ribose-5P (M00007)
  Citrate cycle (TCA cycle, Krebs cycle) (M00009)
  Proline biosynthesis, glutamate => proline (M00015)
  Lysine biosynthesis, succinyl-DAP pathway, aspartate => lysine (M00016)
  Coenzyme A biosynthesis, pantothenate => CoA (M00120)
  Heme biosynthesis, plants and bacteria, glutamate => heme (M00121)
  Cobalamin biosynthesis, cobyrinate a,c-diamide => cobalamin (M00122)
  Biotin biosynthesis, pimeloyl-ACP/CoA => biotin (M00123)
  C5 isoprenoid biosynthesis, non-mevalonate pathway (M00096)
  Assimilatory sulfate reduction, sulfate => H2S (M00176)
  Nogalavinone/aklavinone biosynthesis, deoxynogalonate/deoxyaklanonate => nogalavinone/aklavinone (M00781)
  Cytochrome bc1 complex respiratory unit (M00151)
  Cytochrome c oxidase, prokaryotes (M00155)
  Benzoate degradation, benzoate => catechol / methylbenzoate => methylcatechol (M00551)
  Isoleucine biosynthesis, threonine => 2-oxobutanoate => isoleucine (M00570)
  F-type ATPase, prokaryotes and chloroplasts (M00157)
  Pyruvate oxidation, pyruvate => acetyl-CoA (M00307)
  Arginine biosynthesis, ornithine => arginine (M00844)
  dTDP-L-Rha biosynthesis, Glc-1P => dTDP-L-Rha (M00793)
  Lipoic acid biosynthesis, plants and bacteria, octanoyl-ACP => dihydrolipoyl-E2/H (M00881)
  Proline degradation, proline => glutamate (M00970)
  Proline metabolism (M00972)
  UDP-GlcNAc biosynthesis, prokaryotes, Fru-6P => UDP-GlcNAc (M00909)
  UDP-MurNAc biosynthesis, Fru-6P => UDP-MurNAc (M00995)
  Ornithine-ammonia cycle (M00978)
  Methylcitrate cycle (M00982)
  GDP-Man biosynthesis, Fru-6P => GDP-Man (M01000)
